One subsystem of KBase model GCF_000969765.1, a genome-scale metabolic model of Mycoplasmopsis synoviae ATCC 25204: 5 reactions.
The model file names no subsystems; reactions are grouped by the subsystem or pathway that their identifiers have in BiGG, VMH, KEGG or MetaCyc, so a group may be only a fragment of its pathway.

1. protoporphyrinogen oxidase (anaerobic), EC 1.3.3.4
   3 Fumarate + ProtoporphyrinogenIX => 3 Succinate + Protoporphyrin  (cytosol)

2. 4-amino-2-methyl-5-phosphomethylpyrimidine synthetase
   H2O + NAD + AIR => NADH + 2 Formate + 4 H+ + 4-Amino-5-phosphomethyl-2-methylpyrimidine  (cytosol)

3. 2-Methyl-4-amino-5-hydroxymethylpyrimidine diphosphatase
   Phosphate + 2 H+ + 4-Amino-5-phosphomethyl-2-methylpyrimidine => H2O + 4-Amino-2-methyl-5-diphosphomethylpyrimidine  (cytosol)

4. S-adenosylmethione:2-demethylmenaquinone methyltransferase
   S-Adenosyl-L-methionine + 2-Demethylmenaquinone 8 => S-Adenosyl-homocysteine + H+ + Menaquinone 8  (cytosol)

5. thiazole phosphate synthesis
   ATP + L-Tyrosine + L-Cysteine + 1-deoxy-D-xylulose5-phosphate => H2O + CO2 + PPi + AMP + L-Alanine + 2 H+ + 4-Methyl-5--2-phosphoethyl-thiazole + 4-Hydroxy-benzylalcohol  (cytosol)

Subsystem: Cofactor and Prosthetic Group Biosynthesis